One subsystem of m_model (jdtibochab/coralme-models), a genome-scale metabolic model of an organism or community that the file does not name: 13 reactions and 16 genes.

1. Fumarase, EC 4.2.1.2
   Fumarate + H2O <-> L-Malate  (cytosol)
   Genes: B488_RS02930

2. Malate dehydrogenase, EC 1.1.1.299, 1.1.1.37
   NAD+ + L-Malate <-> NADH + H+ + Oxaloacetate  (cytosol)
   Genes: B488_RS03600

3. Citrate synthase, EC 2.3.3.1, 2.3.3.16, 2.3.3.3
   H2O + Oxaloacetate + Acetyl-CoA -> Citrate + CoA + H+  (cytosol)
   Genes: B488_RS05245 or B488_RS05590 and B488_RS05250

4. Aconitate hydratase, EC 4.2.1.3
   Citrate <-> Isocitrate  (cytosol)
   Genes: B488_RS00600

5. Aconitase (half-reaction B, Isocitrate hydro-lyase), EC 4.2.1.3
   H2O + Cis-Aconitate <-> Isocitrate  (cytosol)
   Genes: B488_RS00600

6. Isocitrate dehydrogenase (NADP), EC 1.1.1.42
   Isocitrate + NADP+ <-> 2-Oxoglutarate + CO2 + NADPH  (cytosol)
   Genes: B488_RS02255

7. Oxoglutarate dehydrogenase (lipoamide), EC 1.2.4.2
   2-Oxoglutarate + H+ + Lipoamide <-> S Succinyldihydrolipoamide + CO2  (cytosol)
   Genes: B488_RS03585

8. Oxoglutarate dehydrogenase (dihydrolipoamide S-succinyltransferase), EC 2.3.1.61
   S Succinyldihydrolipoamide + CoA <-> Dihydrolipoamide + Succinyl-CoA  (cytosol)
   Genes: B488_RS03580 or B488_RS05365

9. Pyruvate dehydrogenase (dihydrolipoamide dehydrogenase) reversible, EC 1.8.1, 1.8.1.4
   NAD+ + Dihydrolipoamide <-> Lipoamide + NADH + H+  (cytosol)
   Genes: B488_RS03560 or B488_RS03575 or B488_11040 or B488_RS03560 or B488_RS03575 or B488_11040

10. Succinyl-CoA synthetase (ADP-forming), EC 6.2.1.5
   ATP + Succinate + CoA <-> Succinyl-CoA + ADP + Phosphate  (cytosol)
   Genes: B488_RS02600

11. Isocitrate lyase, EC 4.1.3.1
   Isocitrate -> Succinate + Glyoxylate  (cytosol)
   Genes: B488_RS00865

12. Aconitase (half-reaction A, Citrate hydro-lyase), EC 4.2.1.3
   Citrate <-> H2O + Cis-Aconitate  (cytosol)
   Genes: B488_RS00600

13. Pyruvate carboxylase, EC 6.4.1.1
   ATP + Bicarbonate + Pyruvate -> ADP + H+ + Oxaloacetate + Phosphate  (cytosol)
   Genes: B488_RS04360

Genes: B488_RS00600, B488_RS03585, B488_RS03580, B488_RS05365, B488_RS05245, B488_RS05590, B488_RS05250, B488_RS02930, B488_RS02255, B488_RS00865, B488_RS03600, B488_RS04360, B488_RS03560, B488_RS03575, B488_11040, B488_RS02600

Subsystem: TCA Cycle